Histidine metabolism in Cutibacterium acnes HL013PA2
Subsystem of AGORA2 Cutibacterium acnes HL013PA2, a genome-scale metabolic model of Cutibacterium acnes HL013PA2, version 2.01. It holds 19 reactions and 23 genes.

1. ATP phosphoribosyltransferase, EC 2.4.2.17
   ATP + 5-Phospho-alpha-D-ribose 1-diphosphate => Diphosphate + 1-(5-Phosphoribosyl)-ATP  (cytosol)
   Genes: 765070.3.1032_1.peg

2. phosphoribosyl-ATP pyrophosphatase, EC 3.6.1.31
   H2O + 1-(5-Phosphoribosyl)-ATP => H+ + Diphosphate + 1-(5-Phosphoribosyl)-AMP  (cytosol)
   Genes: 765070.3.1031_4.peg

3. phosphoribosyl-AMP cyclohydrolase, EC 3.5.4.19
   H2O + 1-(5-Phosphoribosyl)-AMP => 1-(5-Phosphoribosyl)-5-[(5-phosphoribosylamino)methylideneamino]imidazole-4-carboxamide  (cytosol)
   Genes: 765070.3.2004_5.peg

4. 1-(5-phosphoribosyl)-5-[(5-phosphoribosylamino)methylideneamino)imidazole-4-carboxamide isomerase, EC 5.3.1.16
   1-(5-Phosphoribosyl)-5-[(5-phosphoribosylamino)methylideneamino]imidazole-4-carboxamide <=> 5-[(5-phospho-1-deoxyribulos-1-ylamino)methylideneamino]-1-(5-phosphoribosyl)imidazole-4-carboxamide  (cytosol)
   Genes: 765070.3.1974_6.peg

5. Imidazole-glycerol-3-phosphate synthase, EC 2.4.2.-
   L-glutamine + 5-[(5-phospho-1-deoxyribulos-1-ylamino)methylideneamino]-1-(5-phosphoribosyl)imidazole-4-carboxamide => 5-Amino-1-(5-Phospho-D-ribosyl)imidazole-4-carboxamide + D-erythro-1-(Imidazol-4-yl)glycerol 3-phosphate + L-glutamate + H+  (cytosol)
   Genes: 765070.3.1975_7.peg

6. imidazoleglycerol-phosphate dehydratase, EC 4.2.1.19
   D-erythro-1-(Imidazol-4-yl)glycerol 3-phosphate => H2O + 3-(Imidazol-4-yl)-2-oxopropyl phosphate  (cytosol)
   Genes: 765070.3.1976_8.peg

7. Histidinol-phosphate aminotransferase (EC 2.6.1.9)
   2-Oxoglutarate + L-Histidinol phosphate <=> L-glutamate + 3-(Imidazol-4-yl)-2-oxopropyl phosphate  (cytosol)
   Genes: 765070.3.1977_9.peg

8. histidinol-phosphatase, EC 3.1.3.15
   H2O + L-Histidinol phosphate => L-Histidinol + phosphate  (cytosol)
   Genes: 765070.3.1857_12.peg

9. histidinol dehydrogenase, EC 1.1.1.23
   H2O + L-Histidinol + 2 NAD+ => 3 H+ + L-histidine + 2 NADH  (cytosol)
   Genes: 765070.3.1978_15.peg

10. Histidase, EC 4.3.1.3
   L-histidine => Ammonium + Urocanate  (cytosol)
   Genes: WP_002518175.1 or HMPREF9568_RS10335

11. Urocanase, EC 4.2.1.49
   H2O + Urocanate => 4-Imidazolone-5-propanoate  (cytosol)
   Genes: HMPREF9568_RS10315 or WP_002516243.1

12. Imidazolonepropionase, EC 3.5.2.7
   4-Imidazolone-5-propanoate + H2O => N-Formimidoyl-L-glutamate + H+  (cytosol)
   Genes: HMPREF9568_RS10330 or WP_002516336.1

13. formimidoylglutamase, EC 3.5.3.8
   N-Formimidoyl-L-glutamate + H2O + H+ => Formamide + L-glutamate  (cytosol)
   Genes: HMPREF9568_RS09380

14. N-Formimino-L-glutamate iminohydrolase, EC 3.5.3.8
   N-Formimidoyl-L-glutamate + H2O + H+ <=> N-Formyl-L-glutamate + Ammonium  (cytosol)
   Genes: HMPREF9568_RS10325

15. Nforglu[c] amidohydrolase irreversible
   H2O + N-Formyl-L-glutamate => Formate + L-glutamate  (cytosol)
   Genes: HMPREF9568_RS10320

16. N-Formyl-L-aspartate amidohydrolase
   H2O + N-Formyl-L-aspartate <=> L-aspartate + Formate  (cytosol)
   Genes: WP_002515543.1 or HMPREF9568_RS01255

17. L-histidinol:NAD+ oxidoreductase
   L-Histidinol + NAD+ <=> H+ + L-Histidinal + NADH  (cytosol)
   Genes: (HMPREF9568_RS02040 or WP_002517847.1) or (HMPREF9568_RS02040 or WP_002517847.1)

18. L-histidinal:NAD+ oxidoreductase
   H2O + L-Histidinal + NAD+ => 2 H+ + L-histidine + NADH  (cytosol)
   Genes: (WP_002517847.1 or HMPREF9568_RS02040) or (WP_002517847.1 or HMPREF9568_RS02040)

19. Imidazole Acetaldeyde Dehydrogenase, EC 1.2.1.3
   H2O + imidazole-4-acetaldehyde + NAD+ => 2 H+ + imidazol-4-ylacetate + NADH  (cytosol)
   Genes: WP_002516030.1

Genes: 765070.3.1032_1.peg, HMPREF9568_RS09380, WP_002518175.1, HMPREF9568_RS10335, 765070.3.1978_15.peg, HMPREF9568_RS02040, WP_002517847.1, 765070.3.1857_12.peg, 765070.3.1977_9.peg, 765070.3.1975_7.peg, 765070.3.1976_8.peg, WP_002516030.1, HMPREF9568_RS10330, WP_002516336.1, WP_002515543.1, HMPREF9568_RS01255, HMPREF9568_RS10325, HMPREF9568_RS10320, 765070.3.2004_5.peg, 765070.3.1031_4.peg, 765070.3.1974_6.peg, HMPREF9568_RS10315, WP_002516243.1